Lreu_LR9 (Lactobacillus_reuteri_MM41A_GEM), a genome-scale metabolic model of Limosilactobacillus reuteri: subsystems with one or two reactions
The model file names no subsystems; reactions are grouped by the subsystem or pathway that their identifiers have in BiGG, VMH, KEGG or MetaCyc, so a group may be only a fragment of its pathway.

1. 4 Aminobenzoate mitochondrial transport via diffusion
   4-Aminobenzoate [cytosol] <=> 4-Aminobenzoate [extracellular space]
Subsystem: Transport of unknown mechanism

1. 2-aceto-2-hydroxybutanoate synthase, EC 2.2.1.6
   2-Oxobutanoate + H+ + Pyruvate => (S)-2-Aceto-2-hydroxybutanoate + CO2  (cytosol)
   Genes: (b3670_missing and DKZ35_06645) or (b0077_missing and b0078_missing)
2. Acetolactate synthase, EC 2.2.1.6
   H+ + 2 Pyruvate => (S)-2-Acetolactate + CO2  (cytosol)
   Genes: (LLMG_RS06470_missing or LLMG_RS06480_missing or LLMG_RS06485_missing or DKZ35_06645) or ((b0077_missing and b0078_missing) or (b3670_missing and DKZ35_06645))
Subsystem: Valine, leucine, and isoleucine metabolism

1. Acetolactate decarboxylase, EC 4.1.1.5
   (S)-2-Acetolactate + H+ => R Acetoin + CO2  (cytosol)
   Genes: LLMG_RS07390_missing or DKZ35_06640
2. undecaprenol kinase
   ATP + Undecaprenol => ADP + H+ + Undecaprenyl phosphate  (cytosol)
   Genes: DKZ35_03775
Subsystem: Carbohydrate Metabolism

1. Acid phosphatase (FMN), EC 3.1.3.102, 3.1.3.2
   FMN + H2O => Phosphate + Riboflavin  (cytosol)
   Genes: b0446_missing or b3812_missing or DKZ35_11000
2. GTP cyclohydrolase II
   GTP + 3 H2O => 2 5 Diamino 6 hydroxy 4 5 phosphoribosylamino pyrimidine + Formate + 2 H+ + Diphosphate  (cytosol)
   Genes: DKZ35_06665
Subsystem: Riboflavin metabolism

1. Deoxycytidine kinase, EC 2.7.1.145, 2.7.1.213, 2.7.1.74
   ATP + Deoxycytidine <=> ADP + DCMP + H+  (cytosol)
   Genes: DKZ35_00950
2. Deoxyinosine kinase
   ATP + Deoxyinosine => ADP + DIMP  (cytosol)
   Genes: DKZ35_05510 or DKZ35_09245
Subsystem: Nucleotides and nucleic acids

1. Adenosylcobinamide-phosphate synthase, EC 6.3.1.10
   adenosyl-cobyric acid + 1-Aminopropan-2-ol + ATP <=> Adenosyl cobinamide + ADP + H+ + Phosphate  (cytosol)
   Genes: DKZ35_02345
2. Phosphopantothenate-cysteine ligase, EC 6.3.2.5
   D-4'-Phosphopantothenate + CTP + L-Cysteine => N-((R)-4-Phosphopantothenoyl)-L-cysteine + CDP + H+ + Phosphate  (cytosol)
   Genes: DKZ35_03965
Subsystem: Vitamins and Cofactor Biosynthesis

1. 4 amino 5 hydroxymethyl 2 methylpyrimidine synthetase
   5-amino-1-(5-phospho-D-ribosyl)imidazole + H2O => 4-Amino-5-hydroxymethyl-2-methylpyrimidine + Glycolaldehyde + 0.5 O2 + Phosphate  (cytosol)
   Genes: lp_3492_missing or lp_1072_missing or DKZ35_08720
2. Thiamine diphosphokinase, EC 2.7.6.2
   ATP + Thiamin => AMP + H+ + Thiamine diphosphate  (cytosol)
   Genes: DKZ35_04005
Subsystem: Thiamine metabolism

1. Phosphoribosylaminoimidazole carboxylase, EC 4.1.1.21
   5-amino-1-(5-phospho-D-ribosyl)imidazole + CO2 => 5-amino-1-(5-phospho-D-ribosyl)imidazole-4-carboxylate + H+  (cytosol)
   Genes: (DKZ35_08810 and DKZ35_08805) or (DKZ35_09275 and DKZ35_08805)
Subsystem: IMP Biosynthesis

1. alcohol dehydrogenase (propanol), EC 1.1.1.1, 1.1.1.2, 1.1.1.202
   NAD+ + 1-Propanol <=> H+ + NADH + Propanal  (cytosol)
   Genes: DKZ35_01550 or DKZ35_02405
Subsystem: 1 2 Propanediol Catabolism

1. N-acetylmuramoyl-L-alanine amidase, EC 3.5.1.28
   N-Acetyl-D-muramoyl-L-alanine + H2O => N-Acetyl-D-muramoate + L-Alanine  (cytosol)
   Genes: DKZ35_07380 or DKZ35_07435
Subsystem: Peptidoglycan biosynthesis

1. S-adenosylmethione:2-demthylmenaquinone methyltransferase (menaquinone 7)
   2-Demethylmenaquinone 7 + S-Adenosyl-L-methionine + NADPH => S-Adenosyl-L-homocysteine + Menaquinol 7 + NADP+  (cytosol)
   Genes: DKZ35_08285
Subsystem: Coenzymes and prosthetic groups

1. L-arginine transport via ABC system, EC 3.6.3.21
   L-Arginine [extracellular space] + ATP [cytosol] + H2O [cytosol] => ADP [cytosol] + L-Arginine [cytosol] + H+ [cytosol] + Phosphate [cytosol]
   Genes: DKZ35_03725 or DKZ35_03720
Subsystem: ATP-driven transport

1. ATP maintenance requirement, EC 3.6.1.15, 3.6.1.3, 3.6.1.5, 3.6.1.8, 3.6.3.1, 3.6.3.10, 3.6.3.11, 3.6.3.12, 3.6.3.14, 3.6.3.15, 3.6.3.16, 3.6.3.17, 3.6.3.18, 3.6.3.19, 3.6.3.2, 3.6.3.20, 3.6.3.21, 3.6.3.22, 3.6.3.23, 3.6.3.24, 3.6.3.25, 3.6.3.26, 3.6.3.27, 3.6.3.28, 3.6.3.29, 3.6.3.3, 3.6.3.30, 3.6.3.31, 3.6.3.32, 3.6.3.33, 3.6.3.34, 3.6.3.35, 3.6.3.36, 3.6.3.37, 3.6.3.38, 3.6.3.39, 3.6.3.4, 3.6.3.40, 3.6.3.41, 3.6.3.42, 3.6.3.43, 3.6.3.44, 3.6.3.46, 3.6.3.47, 3.6.3.48, 3.6.3.49, 3.6.3.5, 3.6.3.50, 3.6.3.51, 3.6.3.52, 3.6.3.53, 3.6.3.54, 3.6.3.6, 3.6.3.7, 3.6.3.8, 3.6.3.9, 3.6.4.1, 3.6.4.10, 3.6.4.11, 3.6.4.12, 3.6.4.13, 3.6.4.2, 3.6.4.3, 3.6.4.4, 3.6.4.5, 3.6.4.6, 3.6.4.7, 3.6.4.8, 3.6.4.9
   ATP + H2O => ADP + H+ + Phosphate  (cytosol)
   Genes: b0650_missing or DKZ35_03995
Subsystem: Biomass and maintenance functions

1. Cellobiose transport via PEPPyr PTS
   Cellobiose [extracellular space] + Phosphoenolpyruvate [cytosol] => 6-Phospho-beta-D-glucosyl-(1,4)-D-glucose [cytosol] + Pyruvate [cytosol]
   Genes: (((DKZ35_07320 and LLMG_RS02230_missing and LLMG_RS02225_missing and LLMG_RS02240_missing and DKZ35_09435) or (DKZ35_07320 and DKZ35_09435)) or ((DKZ35_07315 and b2715_missing and b2415_missing) or (b1737_missing and b1738_missing and b1736_missing and DKZ35_07315 and b2415_missing))) or ((((lp_3008_missing and lp_3009_missing and lp_3010_missing) or (lp_2780_missing and lp_2781_missing)) and DKZ35_07320 and DKZ35_09435) or (DKZ35_07320 and DKZ35_09435))
Subsystem: Transport, Inner Membrane

1. 4 carboxymuconolactone decarboxylase, EC 4.1.1.44
   4-Carboxymuconolactone => 5-Oxo-4,5-dihydrofuran-2-acetate + CO2 + H+  (cytosol)
   Genes: LLMG_RS11185_missing or DKZ35_10515
Subsystem: Benzoate degradation

1. Menaquinol oxidase  71 protons
   2 H+ [cytosol] + Menaquinol 7 [cytosol] + 0.5 O2 [cytosol] => H2O [cytosol] + 2 H+ [extracellular space] + Menaquinone 7 [cytosol]
   Genes: DKZ35_10005 and DKZ35_10000 and DKZ35_09995 and DKZ35_10010 Closed in the default model.
2. NADH dehydrogenase  Menaquinone 7  no proton
   H+ + Menaquinone 7 + NADH => Menaquinol 7 + NAD+  (cytosol)
   Genes: (DKZ35_10015 or LLMG_RS08715_missing) or (DKZ35_10015 or lp_1069_missing) Closed in the default model.
Subsystem: Membrane bioenergetics

1. dihydroneopterin aldolase
   2-Amino-4-hydroxy-6-(D-erythro-1,2,3-trihydroxypropyl)-7,8-dihydropteridine => 2 Amino 4 hydroxy 6 hydroxymethyl 7 8 dihydropteridine + Glycolaldehyde  (cytosol)
   Genes: DKZ35_11955
Subsystem: Folate biosynthesis

1. farnesyltranstransferase, EC 2.5.1.29
   Farnesyl diphosphate + Isopentenyl diphosphate => Geranylgeranyl diphosphate + Diphosphate  (cytosol)
   Genes: DKZ35_00775 or DKZ35_10970
2. Hydroxymethylglutaryl CoA synthase, EC 2.3.3.10
   CoA + H+ + Hydroxymethylglutaryl CoA <=> Acetoacetyl-CoA + Acetyl-CoA + H2O  (cytosol)
   Genes: DKZ35_05735
Subsystem: Cholesterol metabolism

1. glycerol-3-phosphate cytidylyltransferase, EC 2.7.7.39
   CTP + Glycerol 3-phosphate + H+ => CDPglycerol + Diphosphate  (cytosol)
   Genes: DKZ35_05725
2. trans-hexaprenyltranstransferase, EC 2.5.1.-
   all-trans-Hexaprenyl diphosphate + Isopentenyl diphosphate => All-trans-Heptaprenyl diphosphate + Diphosphate  (cytosol)
   Genes: DKZ35_10970
Subsystem: Teichoic acid biosynthesis

1. Galactose 1 phosphate uridylyltransferase, EC 2.7.7.10, 2.7.7.64
   Alpha-D-Galactose 1-phosphate + H+ + UTP <=> Diphosphate + UDPgalactose  (cytosol)
   Genes: DKZ35_04320
2. Raffinose galactohydrolase, EC 3.2.1, 3.2.1.22
   H2O [cytosol] + Raffinose [default] => D-Galactose [cytosol] + Sucrose [default]
   Genes: DKZ35_03155
Subsystem: Galactose metabolism

1. 4-aminobutyrate/glutamate antiport
   4-Aminobutanoate [cytosol] + L-Glutamate [extracellular space] <=> 4-Aminobutanoate [extracellular space] + L-Glutamate [cytosol]
   Genes: DKZ35_02930
Subsystem: Putative Transporters

1. glycerate kinase, EC 2.7.1.31
   ATP + (R)-Glycerate => 3-Phospho-D-glycerate + ADP + H+  (cytosol)
   Genes: DKZ35_00230
Subsystem: Glyoxylate Metabolism

1. alpha-glucosidase, EC 3.2.1.20
   H2O + Maltose => 2 D-Glucose  (cytosol)
   Genes: DKZ35_08200
2. Maltose phosphorylase, EC 2.4.1.8
   Maltose + Phosphate <=> Beta D Glucose 1 phosphate + D-Glucose  (cytosol)
   Genes: ((DKZ35_01670 or LLMG_RS02310_missing) or (DKZ35_01670 or lp_0028_missing or lp_1730_missing or lp_3530_missing)) or (DKZ35_01670 or DKZ35_06150)
Subsystem: Starch and sucrose metabolism

1. NAPRTase (rev), EC 2.4.2.11
   H+ + Nicotinate + 5-Phospho-alpha-D-ribose 1-diphosphate => Nicotinate D-ribonucleotide + Diphosphate  (cytosol)
   Genes: (DKZ35_02510 or DKZ35_08620) or (DKZ35_00415 or DKZ35_08620)
Subsystem: Nicotinate and nicotinamide metabolism

1. Pyrazinamidase, EC 3.5.1.107
   H2O + Maleamate => Maleate + Ammonium  (cytosol)
   Genes: DKZ35_00420
Subsystem: Aromatic Compounds Degradation, Nicotinic acid pathway

1. D sorbitol dehydrogenase, EC 1.1.1.14, 1.1.1.15
   NAD+ [cytosol] + D-Sorbitol [default] => D-Fructose [cytosol] + H+ [cytosol] + NADH [cytosol]
   Genes: DKZ35_03895
Subsystem: Fructose and mannose metabolism

1. D-sorbitol transport via PEP:Pyr PTS
   Phosphoenolpyruvate [cytosol] + D-Sorbitol [extracellular space] => Pyruvate [cytosol] + D-Sorbitol 6-phosphate [cytosol]
   Genes: ((lp_3652_missing and lp_3653_missing and lp_3654_missing) or (lp_3618_missing and lp_3619_missing and lp_3620_missing)) and DKZ35_07320 and DKZ35_09435
Subsystem: PEP-dependent transporter

1. selenocysteine lyase
   Reduced dithiothreitol + L-Selenocysteine => L-Alanine + Oxidized dithiothreitol + H+ + Selenide  (cytosol)
   Genes: DKZ35_10150 or DKZ35_00140 or DKZ35_03310
Subsystem: Selenoamino acid metabolism

1. Sucrose transport via permease
   Sucrose [extracellular space] <=> Sucrose [default]
   Genes: DKZ35_05005
Subsystem: Transport, Outer Membrane Porin

1. Tryptophan transaminase, EC 2.6.1.27
   2-Oxoglutarate + L-Tryptophan <=> L-Glutamate + Indolepyruvate  (cytosol)
   Genes: DKZ35_01460 or (DKZ35_01615 or lp_2684_missing)
Subsystem: Tryptophan metabolism

1. undecaprenyl-diphosphate synthase
   all-trans-Decaprenyl diphosphate + Isopentenyl diphosphate => Diphosphate + Undecaprenyl diphosphate  (cytosol)
   Genes: DKZ35_05730
Subsystem: Polyprenyl Metabolism